Porphyrin and chlorophyll metabolism in Bacteroides uniformis
Subsystem of 820.5511 (emmamglass/PATHGENN), a genome-scale metabolic model of Bacteroides uniformis. It holds 31 reactions and 36 genes.
The model file names no subsystems; reactions are grouped by the subsystem or pathway that their identifiers have in BiGG, VMH, KEGG or MetaCyc, so a group may be only a fragment of its pathway.
The model names genes by KEGG entries, such as kal:KALB_1452. These are probably homologs, not this organism's own genes.

1. Anaerobic Cobalt Chelatase (rxn37661_c), EC 4.99.1.3
   Co2+ + Sirohydrochlorin <-> Cobalt-precorrin 2 + 2 H+  (cytosol)
   Genes: kal:KALB_1452 or lgo:JCM16774_2166 or bun:Bun01g_25600 or bun:Bun01g_25530

2. S-adenosyl-L-methionine:cobalt-factor-II C20-methyltransferase (rxn14270_c), EC 2.1.1.151
   S-Adenosyl-L-methionine + Cobalt-precorrin 2 <-> Cobalt-factor III + S-Adenosyl-homocysteine + H+  (cytosol)
   Genes: bun:Bun01g_25380

3. S-adenosyl-L-methionine:precorrin-4 C11 methyltransferase (rxn03514_c), EC 2.1.1.133
   S-Adenosyl-L-methionine + Precorrin 4 <-> Precorrin 5 + S-Adenosyl-homocysteine + H+  (cytosol)
   Genes: pft:JBW_02359

4. Precorrin-4 C11-Methyltransferase (rxn30072_c), EC 2.1.1.133
   Cobalt-precorrin 4 + S-Adenosyl-L-methionine <-> Cobalt-precorrin 5 + S-Adenosyl-homocysteine  (cytosol)
   Genes: pft:JBW_02359

5. S-Adenosyl-L-Methionine:Cobalt-Precorrin-5B (C1)-Methyltransferase (rxn07587_c), EC 2.1.1.195
   Cobalt-precorrin 5B + S-Adenosyl-L-methionine <-> Cobalt-precorrin 6 + S-Adenosyl-homocysteine + H+  (cytosol)
   Genes: fpa:FPR_29210 or pth:PTH_0951 or fpr:FP2_02770 or bun:Bun01g_25480

6. S-Adenosyl-L-Methionine:1-Precorrin-6Y C5,15-Methyltransferase (C-12-Decarboxylating) (rxn03491_c), EC 2.1.1.132
   Precorrin 6B + 2 S-Adenosyl-L-methionine <-> Precorrin 8 + CO2 + 2 S-Adenosyl-homocysteine + 2 H+  (cytosol)
   Genes: bun:Bun01g_25500

7. S-Adenosyl-L-methionine:precorrin-4 C20-methyltransferase (rxn02775_c), EC 2.1.1.130
   Precorrin 2 + S-Adenosyl-L-methionine <-> Precorrin 3A + S-Adenosyl-homocysteine + H+  (cytosol)
   Genes: bun:Bun01g_25380

8. S-Adenosyl-L-methionine:precorrin-3B C17-methyltransferase (rxn03513_c), EC 2.1.1.131
   Precorrin 3B + S-Adenosyl-L-methionine <-> Precorrin 4 + S-Adenosyl-homocysteine + 2 H+  (cytosol)
   Genes: tfr:BR63_04725

9. precorrin-3B C17-methyltransferase (rxn04047_c), EC 2.1.1.131
   Cobalt-precorrin 3 + S-Adenosyl-L-methionine <-> Cobalt-precorrin 4 + S-Adenosyl-homocysteine + H+  (cytosol)
   Genes: tfr:BR63_04725

10. Coproporphyrinogen-Iii:S-Adenosyl-L-Methionine Oxidoreductase(Decarboxylating) (rxn32318_c), EC 1.3.98.3, 1.3.99.22
   CoproporphyrinogenIII + 2 S-Adenosyl-L-methionine <-> 2 L-Methionine + ProtoporphyrinogenIX + 2 5'-Deoxyadenosine + 2 CO2  (cytosol)
   Genes: csr:Cspa_c34350 or pet:PEIBARAKI_5567

11. Cobyrinate:L-Glutamine Amido-Ligase (Adp-Forming) (rxn06979_c), EC 6.3.5.11
   Cobyrinate + 2 H2O + 2 ATP + 2 L-Glutamine <-> Cob(II)yrinate diamide + 2 ADP + 2 Phosphate + 2 L-Glutamate + 2 H+  (cytosol)
   Genes: bun:Bun01g_25690

12. rxn06887 (rxn06887_c), EC 6.3.5.9
   Hydrogenobyrinate + 2 H2O + 2 ATP + 2 L-Glutamine <-> Hydrogenobyrinate diamide + 2 ADP + 2 Phosphate + 2 L-Glutamate + 2 H+  (cytosol)
   Genes: bun:Bun01g_25690

13. adenosylcobyric acid synthase (glutamine-hydrolysing) (rxn03540_c), EC 6.3.5.10
   4 H2O + 4 ATP + 4 L-Glutamine + Adenosyl cobyrinate diamide <-> Adenosylcobyric acid + 4 ADP + 4 Phosphate + 4 L-Glutamate + 4 H+  (cytosol)
   Genes: bun:Bun01g_25780

14. Adenosylcobinamide-Phosphate Synthase (rxn24142_c), EC 6.3.1.10
   ATP + (R)-1-Aminopropan-2-yl phosphate + Adenosylcobyric acid <-> ADP + Phosphate + H+ + Adenosyl cobinamide phosphate  (cytosol)
   Genes: thv:ADU37_CDS17790 or bun:Bun01g_25800

15. rxn04413 (rxn04413_c), EC 2.7.1.156
   GTP + Adenosyl cobinamide <-> Adenosyl cobinamide phosphate + GDP + H+  (cytosol)
   Genes: bun:Bun01g_25860

16. Adenosyl cobinamide phosphate guanyltransferase (rxn03537_c), EC 2.7.7.62
   GTP + Adenosyl cobinamide phosphate <-> Adenosylcobinamide-GDP + PPi  (cytosol)
   Genes: bun:Bun01g_25860

17. Cobs (rxn19322_c), EC 2.7.8.26
   alpha-Ribazole + Adenosylcobinamide-GDP <-> H+ + GMP + Calomide  (cytosol)
   Genes: bun:Bun01g_25840

18. Atp:Cob(I)Alamin Co-Beta-Adenosyltransferase (rxn08194_c), EC 2.5.1.17
   Cbl + ATP <-> Calomide + Triphosphate  (cytosol)
   Genes: bun:Bun01g_10620 or bun:Bun01g_25730

19. ATP:cobinamide Cobeta-adenosyltransferase (rxn05029_c), EC 2.5.1.17
   Cobinamide + ATP <-> Triphosphate + Adenosyl cobinamide  (cytosol)
   Genes: bun:Bun01g_10620 or bun:Bun01g_25730

20. ATP:cob(I)yrinic acid-a,c-diamide Cobeta-adenosyltransferase (rxn03535_c), EC 2.5.1.17
   Cob(I)yrinate diamide + ATP <-> Adenosyl cobyrinate diamide + Triphosphate  (cytosol)
   Genes: bun:Bun01g_10620 or bun:Bun01g_25730

21. Adenosyl cobinamide kinase (rxn03536_c), EC 2.7.1.156
   Adenosyl cobinamide + ATP <-> Adenosyl cobinamide phosphate + ADP + H+  (cytosol)
   Genes: bun:Bun01g_25860

22. adenosylcobyric acid:(R)-1-aminopropan-2-ol ligase (ADP-forming) (rxn05054_c), EC 6.3.1.10
   1-Aminopropan-2-ol + ATP + Adenosylcobyric acid <-> ADP + Phosphate + H+ + Adenosyl cobinamide  (cytosol)
   Genes: thv:ADU37_CDS17790 or bun:Bun01g_25800

23. Hydrogenobyrinic-Acid-A,C-Diamide:Cobalt Cobalt-Ligase (Adp-Forming) (rxn10476_c), EC 6.6.1.2
   H2O + ATP + Co2+ + Hydrogenobyrinate diamide <-> ADP + Phosphate + 5 H+ + Cob(II)yrinate diamide  (cytosol)
   Genes: bun:Bun01g_25580

24. Ferroxidase, Iron Ii:Oxygen Oxidoreductase (rxn31826_c), EC 1.16.3.1
   4 Fe2+ + O2 + 4 H+ <-> 4 fe3 + 2 H2O  (cytosol)
   Genes: saci:Sinac_7157 or pot:E2E27_06810

25. Magnesium-protoporphyrin IX chelatase (rxn38539_c), EC 6.6.1.1
   Mg + Protoporphyrin + H2O + ATP <-> Mg-protoporphyrin IX + ADP + Phosphate + 3 H+  (cytosol)
   Genes: nda:Ndas_1621 or mka:MK0192 or puf:UFO1_1909

26. Heme O Biosynthesis (rxn38143_c), EC 2.5.1.-
   Heme + H2O + Farnesyldiphosphate <-> hemeO + PPi + H+  (cytosol)
   Genes: bzg:C4H11_13110

27. L-threonine-O-3-phosphate carboxy-lyase (rxn04385_c), EC 4.1.1.81
   L-Threonine phosphate + H+ -> (R)-1-Aminopropan-2-yl phosphate + CO2  (cytosol)
   Genes: bun:Bun01g_25790

28. CobT (rxn38087_c), EC 2.4.2.21
   Dimethylbenzimidazole + Nicotinate ribonucleotide <-> alpha-Ribazole 5'-phosphate + H+ + Niacin  (cytosol)
   Genes: bun:Bun01g_25850 or haxi:HAALTHF_42550n

29. alpha-ribazole 5-phosphate phosphatase (rxn03150_c), EC 3.1.3.73
   H2O + alpha-Ribazole 5'-phosphate -> alpha-Ribazole + Phosphate  (cytosol)
   Genes: bun:Bun01g_25830

30. (S)-4-Amino-5-oxopentanoate 4,5-aminomutase (rxn38136_c), EC 5.4.3.8
   L-Glutamate1-semialdehyde <-> 5-Aminolevulinate  (cytosol)
   Genes: sye:Syncc9902_0092

31. Hydroxymethylbilane hydro-lyase(cyclizing) (rxn31104_c), EC 4.2.1.75
   Hydroxymethylbilane <-> UroporphyrinogenIII + H2O  (cytosol)
   Genes: ial:IALB_0540 or bun:Bun01g_07290

Genes: pft:JBW_02359, kal:KALB_1452, lgo:JCM16774_2166, bun:Bun01g_25600, bun:Bun01g_25530, csr:Cspa_c34350, pet:PEIBARAKI_5567, bun:Bun01g_25690, saci:Sinac_7157, pot:E2E27_06810, bun:Bun01g_10620, bun:Bun01g_25730, nda:Ndas_1621, mka:MK0192, puf:UFO1_1909, fpa:FPR_29210, pth:PTH_0951, fpr:FP2_02770, bun:Bun01g_25480, bzg:C4H11_13110, bun:Bun01g_25780, bun:Bun01g_25790, bun:Bun01g_25580, bun:Bun01g_25850, haxi:HAALTHF_42550n, sye:Syncc9902_0092, bun:Bun01g_25860, thv:ADU37_CDS17790, bun:Bun01g_25800, bun:Bun01g_25500, bun:Bun01g_25380, bun:Bun01g_25830, tfr:BR63_04725, bun:Bun01g_25840, ial:IALB_0540, bun:Bun01g_07290